AGORA2 Helicobacter pylori 83: Ubiquinone and other terpenoid-quinone biosynthesis
Organism: Helicobacter pylori 83
19 reactions and 8 genes.
Reactions are grouped by the subsystem they have in other AGORA2 strains.

- 2-Demethylmenaquinone 8 + S-Adenosyl-L-methionine <-> S-Adenosyl-L-homocysteine + H+ + Menaquinone 8 in the cytoplasm. S-adenosylmethione:2-demthylmenaquinone methyltransferase (menaquinone 8), encoded by 585538.3.1499.peg. MetaNetX MNXR68360.
- chorismate -> 3-[(1-Carboxyvinyl)oxy]benzoate + H2O in the cytoplasm. Chorismate dehydratase, encoded by 585538.3.645.peg.
- 3-[(1-Carboxyvinyl)oxy]benzoate + S-Adenosyl-L-methionine + H2O -> 6-Amino-6-deoxyfutalosine + Bicarbonate + L-methionine in the cytoplasm. Aminodeoxyfutalosine synthase, encoded by 585538.3.732.peg.
- 6-Amino-6-deoxyfutalosine + H2O -> Futalosinate + Ammonium in the cytoplasm. Aminodeoxyfutalosine deaminase, encoded by 585538.3.148.peg.
- Futalosinate + H2O -> Dehypoxanthine futalosinate + Hypoxanthine in the cytoplasm. Futalosine hydrolase, encoded by 585538.3.148.peg.
- S-Adenosyl-L-methionine + Dehypoxanthine futalosinate -> Cyclic dehypoxanthine futalosine + 5-Deoxyadenosine + H+ + L-methionine in the cytoplasm. Dehypoxanthine futalosine:S-adenosyl-L-methionine oxidoreductase (cyclizing), encoded by 585538.3.734.peg.
- Cyclic dehypoxanthine futalosine -> 1,4-dihydroxy-6-naphthoate + D-Glyceraldehyde in the cytoplasm. 1,4-dihydroxy-6-naphthoate synthase (predicted reaction), encoded by 585538.3.216.peg.
- 1,4-dihydroxy-6-naphthoate + H+ + all-trans-Octaprenyl diphosphate -> 2-Demethylmenaquinol 8 + CO2 + Diphosphate in the cytoplasm. 1,4-dihydroxy-6-naphthoate octaprenyltransferase (predicted reaction), encoded by 585538.3.49.peg or 585538.3.1096.peg.
- 2-Demethylmenaquinol 8 + S-Adenosyl-L-methionine -> S-Adenosyl-L-homocysteine + H+ + Menaquinol 8 in the cytoplasm. S-adenosylmethione:2-demthylmenaquinole methyltransferase (menaquinone 8) (EC 2.1.1.163), no gene assigned. MetaNetX MNXR710.
- 6-Amino-6-deoxyfutalosine + H2O -> Adenine + Dehypoxanthine futalosinate + H+ in the cytoplasm. Aminodeoxyfutalosine nucleosidase, encoded by 585538.3.148.peg.
- chorismate -> 4-hydroxybenzoate + Pyruvate in the cytoplasm. Chorismate pyruvate lyase (EC 4.1.3.40), no gene assigned. MetaNetX MNXR1161.
- 4-hydroxybenzoate + all-trans-Octaprenyl diphosphate -> 3-Octaprenyl-4-hydroxybenzoate + Diphosphate in the cytoplasm. Hydroxybenzoate octaprenyltransferase (EC 2.5.1.39), no gene assigned. MetaNetX MNXR55621.
- 3-Octaprenyl-4-hydroxybenzoate + H+ -> 2-Octaprenylphenol + CO2 in the cytoplasm. Octaprenyl-hydroxybenzoate decarboxylase (EC 4.1.1.-), no gene assigned. MetaNetX MNXR3978.
- 2-Octaprenylphenol + 2 ATP + 3 H2O + NAD+ -> 2-Octaprenyl-6-hydroxyphenol + 2 ADP + 3 H+ + NADH + 2 phosphate in the cytoplasm. 2-Octaprenylphenol hydroxylase (anaerobic), no gene assigned. MetaNetX MNXR3981.
- 2-Octaprenyl-6-hydroxyphenol + S-Adenosyl-L-methionine -> 2-Octaprenyl-6-methoxyphenol + S-Adenosyl-L-homocysteine + H+ in the cytoplasm. 2-octaprenyl-6-hydroxyphenol methylase (EC 2.1.1.222, 2.1.1.64), no gene assigned. MetaNetX MNXR3953.
- 2-Octaprenyl-6-methoxyphenol + 2 ATP + 3 H2O + NAD+ -> 2-Octaprenyl-6-methoxy-1,4-benzoquinol + 2 ADP + 3 H+ + NADH + 2 phosphate in the cytoplasm. 2-octaprenyl-6-methoxyphenol hydroxylase (anaerobic) (EC 1.14.13.-), no gene assigned.
- 2-Octaprenyl-6-methoxy-1,4-benzoquinol + S-Adenosyl-L-methionine -> 2-Octaprenyl-3-methyl-6-methoxy- 1,4-benzoquinol + S-Adenosyl-L-homocysteine + H+ in the cytoplasm. 2-Octaprenyl-6-methoxy-benzoquinol methylase (EC 2.1.1.201), no gene assigned. MetaNetX MNXR69584.
- 2-Octaprenyl-3-methyl-6-methoxy- 1,4-benzoquinol + 2 ATP + 3 H2O + NAD+ -> 2-Octaprenyl-3-methyl-5-hydroxy-6-methoxy-1,4-benzoquinol + 2 ADP + 3 H+ + NADH + 2 phosphate in the cytoplasm. 2-Octaprenyl-3-methyl-6-methoxy-1,4-benzoquinol hydroxylase (anaerobic) (EC 1.14.13.-), no gene assigned. MetaNetX MNXR69587.
- 2-Octaprenyl-3-methyl-5-hydroxy-6-methoxy-1,4-benzoquinol + S-Adenosyl-L-methionine -> S-Adenosyl-L-homocysteine + H+ + Ubiquinol-8 in the cytoplasm. 3-Dimethylubiquinonol 3-methyltransferase (EC 2.1.1.64), no gene assigned. MetaNetX MNXR1632.